Organism: Acinetobacter johnsonii SH046
Category: Metabolite Pathway / Metabolic
Propagated by homology from SMP0002125

Summary:
The degradation of methylglyoxal starts with methylglyoxal being degraded by interacting with glutathione and a glyoxalase resulting in the release of a (R)-S-lactoylglutatione. This compound in turn reacts with a water molecule through a glyoxalase II resulting in the releas of glutathione, a hydrogen ion and an R-lactate. The R-lactate in turn reacts with an ubiquinone through a D-lactate dehydrogenase resulting in the release of an ubiquinol and a pyruvate which can then be incorporated the pyruvate metabolism

Pathway: Methylglyoxal Degradation I (SMP0335930, PW341665)